278197.12 (emmamglass/ProbioticsAndWomensHealth): Ubiquinone and other terpenoid-quinone biosynthesis
Organism: Pediococcus pentosaceus ATCC 25745
12 reactions and 10 genes.
The model file names no subsystems; reactions are grouped by the subsystem or pathway that their identifiers have in BiGG, VMH, KEGG or MetaCyc, so a group may be only a fragment of its pathway.
Identifiers like kpn:KPN_01161 are KEGG genes, often of other species, which seem to stand in for this genome's matching genes.

- 2-Polyprenylphenol + CO2 <=> 4-Hydroxy-3-polyprenylbenzoate + H+ in the cytosol. 4-hydroxy-3-polyprenylbenzoate carboxy-lyase (EC 4.1.1.-), encoded by kpn:KPN_01161 or tfr:BR63_07750.
- 2-Polyprenyl-6-methoxy-1,4-benzoquinone + S-Adenosyl-L-methionine <=> 2-Polyprenyl-3-methyl-6-methoxy-1,4-benzoquinone + S-Adenosyl-homocysteine + H+ in the cytosol. R08774 (EC 2.1.1.201), encoded by kan:IMCC3317_38960.
- 2dmmq7 + S-Adenosyl-L-methionine <=> S-Adenosyl-homocysteine + H+ + mql7 in the cytosol. S-Adenosyl-L-Methione:Demethylmenaquinone Methyltransferase (EC 2.1.1.163), encoded by kan:IMCC3317_38960.
- Demethylmenaquinol + S-Adenosyl-L-methionine <=> S-Adenosyl-homocysteine + H+ + Menaquinol in the cytosol. S-adenosyl-L-methione:demethylmenaquinol methyltransferase (EC 2.1.1.163), encoded by kan:IMCC3317_38960.
- 2-Octaprenyl-3-methyl-5-hydroxy-6-methoxy-1,4-benzoquinone + S-Adenosyl-L-methionine <=> Ubiquinone-8 + S-Adenosyl-homocysteine + 3 H+ in the cytosol. R05614 (EC 2.1.1.64), encoded by blau:DQQ01_10870.
- 2-Octaprenyl-6-hydroxyphenol + S-Adenosyl-L-methionine <=> 2-Octaprenyl-6-methoxyphenol + S-Adenosyl-homocysteine + H+ in the cytosol. S-Adenosyl-L-Methionine:3-(All-Trans-Octaprenyl)Benzene-1,2-Diol 2-O-Methyltransferase (EC 2.1.1.222), encoded by blau:DQQ01_10870.
- 3-Polyprenylcatechol + S-Adenosyl-L-methionine <=> 2-Polyprenyl-6-methoxyphenol + S-Adenosyl-homocysteine + H+ in the cytosol. S-Adenosyl-L-Methionine:3-Polyprenylcatechol 1-O-Methyltransferase; (EC 2.1.1.-, 2.1.1.222), encoded by blau:DQQ01_10870.
- 2-Polyprenyl-3-methyl-5-hydroxy-6-methoxy-1,4-benzoquinone + S-Adenosyl-L-methionine <=> S-Adenosyl-homocysteine + Q in the cytosol. R08781 (EC 2.1.1.114, 2.1.1.64), encoded by blau:DQQ01_10870.
- mql7 + NADH + H+ <=> Menaquinol + NAD in the cytosol. Nadh:Menaquinone Oxidoreductase (EC 1.6.5.2), encoded by bcz:BCE33L3128 or fbe:FF125_02600 or ppe:PEPE_1768 or ppe:PEPE_1047 or nib:GU926_17785.
- 2-Octaprenyl-6-methoxy-1,4-benzoquinone + S-Adenosyl-L-methionine => 2-Octaprenyl-3-methyl-6-methoxy-1,4-benzoquinone + S-Adenosyl-homocysteine + H+ in the cytosol. rxn03397_c (EC 2.1.1.201), encoded by kan:IMCC3317_38960.
- Demethylphylloquinone + S-Adenosyl-L-methionine => Vitamin K1 + S-Adenosyl-homocysteine + H+ in the cytosol. rxn04674 (EC 2.1.1.163), encoded by kan:IMCC3317_38960.
- L-Tyrosine + 2-Oxoglutarate <=> p-hydroxyphenylpyruvate + L-Glutamate in the cytosol. Tyrosine Transaminase (EC 2.6.1.1, 2.6.1.5, 2.6.1.57), encoded by mdv:C5Q96_00430.

Genes: bcz:BCE33L3128, fbe:FF125_02600, ppe:PEPE_1768, ppe:PEPE_1047, nib:GU926_17785, kpn:KPN_01161, tfr:BR63_07750, kan:IMCC3317_38960, mdv:C5Q96_00430, blau:DQQ01_10870